A KEGG organism pathway
Organism: Pseudomonas oryziphila (Prokaryotes > Bacteria > other Gammaproteobacteria > Pseudomonas)
The steps and any description are KEGG's general ones. This genome's genes are matched to them by orthology.

[Reaction sequence 1]
1. ADP => dADP. dADP + Thioredoxin disulfide + H2O <=> Thioredoxin + ADP (R02017, EC 1.17.4.1). Catalysed by ribonucleoside-diphosphate reductase alpha chain: EJA05_06590; ribonucleoside-diphosphate reductase beta chain: EJA05_06585.
2. dADP <=> dATP. ATP + dADP <=> ADP + dATP (R01137, EC 2.7.4.6). Catalysed by nucleoside-diphosphate kinase: EJA05_14140, EJA05_23150.
3. New starting compound: GDP => dGDP. dGDP + Thioredoxin disulfide + H2O <=> GDP + Thioredoxin (R02019, EC 1.17.4.1). Catalysed by ribonucleoside-diphosphate reductase alpha chain: EJA05_06590; ribonucleoside-diphosphate reductase beta chain: EJA05_06585.
4. dGDP <=> dGTP. ATP + dGDP <=> ADP + dGTP (R01857, EC 2.7.4.6). Catalysed by nucleoside-diphosphate kinase: EJA05_14140, EJA05_23150.
5. New starting compound: CDP => dCDP. dCDP + Thioredoxin disulfide + H2O <=> Thioredoxin + CDP (R02024, EC 1.17.4.1). Catalysed by ribonucleoside-diphosphate reductase alpha chain: EJA05_06590; ribonucleoside-diphosphate reductase beta chain: EJA05_06585.
6. dCDP <=> dCTP. ATP + dCDP <=> ADP + dCTP (R02326, EC 2.7.4.6). Catalysed by nucleoside-diphosphate kinase: EJA05_14140, EJA05_23150.
7. New starting compound: UDP <=> dUDP. dUDP + Thioredoxin disulfide + H2O <=> Thioredoxin + UDP (R02018, EC 1.17.4.1). Catalysed by ribonucleoside-diphosphate reductase alpha chain: EJA05_06590; ribonucleoside-diphosphate reductase beta chain: EJA05_06585.
8. dUDP <=> dUTP. ATP + dUDP <=> ADP + dUTP (R02331, EC 2.7.4.6). Catalysed by nucleoside-diphosphate kinase: EJA05_14140, EJA05_23150.

[Reaction sequence 2]
1. UDP <=> dUDP. Reaction R02018 (EJA05_06590, EJA05_06585), as in step 7 of reaction sequence 1.
2. dUDP <=> dUTP. Reaction R02331 (EJA05_14140, EJA05_23150), as in step 8 of reaction sequence 1.
3. dUTP => dUMP. dUTP + H2O <=> dUMP + Diphosphate (R02100, EC 3.6.1.23). Catalysed by dUTP diphosphatase: EJA05_27505.
4. dUMP => dTMP. dUMP + 5,10-Methylenetetrahydrofolate <=> Dihydrofolate + dTMP (R02101, EC 2.1.1.45). Catalysed by thymidylate synthase: EJA05_26875.
5. dTMP => dTDP. ATP + dTMP <=> ADP + dTDP (R02094, EC 2.7.4.9). Catalysed by dTMP kinase: EJA05_08160.
6. dTDP <=> dTTP. ATP + dTDP <=> ADP + dTTP (R02093, EC 2.7.4.6). Catalysed by nucleoside-diphosphate kinase: EJA05_14140, EJA05_23150.

[Reaction sequence 3]
1. IMP => Xanthosine 5'-phosphate. IMP + NAD+ + H2O <=> Xanthosine 5'-phosphate + NADH + H+ (R01130, EC 1.1.1.205). Catalysed by IMP dehydrogenase: guaB (EJA05_22390).
2. Xanthosine 5'-phosphate => GMP. ATP + Xanthosine 5'-phosphate + Ammonia <=> AMP + Diphosphate + GMP (R01230, EC 6.3.5.2). Catalysed by GMP synthase (glutamine-hydrolysing): EJA05_22385. Alternatively: ATP + Xanthosine 5'-phosphate + L-Glutamine + H2O <=> AMP + Diphosphate + GMP + L-Glutamate (R01231, EC 6.3.5.2). Catalysed by GMP synthase (glutamine-hydrolysing): EJA05_22385.
3. GMP <=> GDP. ATP + GMP <=> ADP + GDP (R00332, EC 2.7.4.8). Catalysed by guanylate kinase: EJA05_27560.
4. GDP <=> GTP. ATP + GDP <=> ADP + GTP (R00330, EC 2.7.4.6). Catalysed by nucleoside-diphosphate kinase: EJA05_14140, EJA05_23150.

[Reaction sequence 4]
1. UMP <=> UDP. ATP + UMP <=> ADP + UDP (R00158, EC 2.7.4.22). Catalysed by uridylate kinase: EJA05_22035.
2. UDP <=> UTP. ATP + UDP <=> ADP + UTP (R00156, EC 2.7.4.6). Catalysed by nucleoside-diphosphate kinase: EJA05_14140, EJA05_23150.
3. UTP => CTP. ATP + UTP + Ammonia <=> ADP + Orthophosphate + CTP (R00571, EC 6.3.4.2). Catalysed by CTP synthase: EJA05_21955. Alternatively: ATP + UTP + L-Glutamine + H2O <=> ADP + Orthophosphate + CTP + L-Glutamate (R00573, EC 6.3.4.2). Catalysed by CTP synthase: EJA05_21955.
4. CTP <=> CDP. ATP + CDP <=> ADP + CTP (R00570, EC 2.7.4.6). Catalysed by nucleoside-diphosphate kinase: EJA05_14140, EJA05_23150.

[Reaction sequence 5 (genes listed for only part of it)]
1. AMP => IMP. Reaction R00181. No gene is listed for this step.
2. IMP => Inosine. IMP + H2O <=> Inosine + Orthophosphate (R01126, EC 3.1.3.5, 3.1.3.-). Catalysed by 5'-nucleotidase: EJA05_15870; 5'/3'-nucleotidase: surE (EJA05_21905); GMP/IMP 5'-nucleotidase: EJA05_01380.
3. From the substrate of step 1: AMP => Adenosine. AMP + H2O <=> Adenosine + Orthophosphate (R00183, EC 3.1.3.5). Catalysed by 5'-nucleotidase: EJA05_15870; 5'/3'-nucleotidase: surE.
4. Adenosine => Inosine. Adenosine + H2O <=> Inosine + Ammonia (R01560, EC 3.5.4.4). Catalysed by purine-nucleoside/S-methyl-5'-thioadenosine phosphorylase / adenosine deaminase: pgeF (EJA05_04245).
5. Inosine <=> Hypoxanthine. Inosine + Orthophosphate <=> Hypoxanthine + alpha-D-Ribose 1-phosphate (R01863, EC 2.4.2.1). Catalysed by purine-nucleoside/S-methyl-5'-thioadenosine phosphorylase / adenosine deaminase: pgeF; purine/pyrimidine-nucleoside phosphorylase: EJA05_19600.
6. Hypoxanthine => Xanthine. Hypoxanthine + NAD+ + H2O <=> Xanthine + NADH + H+ (R01768, EC 1.17.1.4). Catalysed by xanthine dehydrogenase small subunit: xdhA (EJA05_19760); xanthine dehydrogenase large subunit: xdhB (EJA05_19765).
7. Xanthine => Urate. Xanthine + NAD+ + H2O <=> Urate + NADH + H+ (R02103, EC 1.17.1.4). Catalysed by xanthine dehydrogenase small subunit: xdhA; xanthine dehydrogenase large subunit: xdhB.

[Reaction sequence 6]
1. IMP => N6-(1,2-Dicarboxyethyl)-AMP. GTP + IMP + L-Aspartate <=> GDP + Orthophosphate + N6-(1,2-Dicarboxyethyl)-AMP (R01135, EC 6.3.4.4). Catalysed by adenylosuccinate synthase: EJA05_25440.
2. N6-(1,2-Dicarboxyethyl)-AMP => AMP. N6-(1,2-Dicarboxyethyl)-AMP <=> Fumarate + AMP (R01083, EC 4.3.2.2). Catalysed by adenylosuccinate lyase: EJA05_17995.
3. AMP <=> ADP. ATP + AMP <=> 2 ADP (R00127, EC 2.7.4.3). Catalysed by adenylate kinase: EJA05_06195.
4. ADP <=> ATP. ATP + NDP <=> ADP + Nucleoside triphosphate (R00331, EC 2.7.4.6). Catalysed by nucleoside-diphosphate kinase: EJA05_14140, EJA05_23150.

[Reaction sequence 7]
1. GMP => Guanosine. GMP + H2O <=> Guanosine + Orthophosphate (R01227, EC 3.1.3.5, 3.1.3.-). Catalysed by 5'-nucleotidase: EJA05_15870; 5'/3'-nucleotidase: surE; GMP/IMP 5'-nucleotidase: EJA05_01380.
2. Guanosine <=> Guanine. Guanosine + Orthophosphate <=> Guanine + alpha-D-Ribose 1-phosphate (R02147, EC 2.4.2.1). Catalysed by purine-nucleoside/S-methyl-5'-thioadenosine phosphorylase / adenosine deaminase: pgeF; purine/pyrimidine-nucleoside phosphorylase: EJA05_19600.
3. Guanine => Xanthine. Guanine + H2O <=> Xanthine + Ammonia (R01676, EC 3.5.4.3). Catalysed by guanine deaminase: guaD (EJA05_19775).
4. Xanthine => Urate. Reaction R02103 (xdhA, xdhB), as in step 7 of reaction sequence 5.

[Further reactions]
* AMP => Adenine. AMP + H2O <=> Adenine + D-Ribose 5-phosphate (R00182, EC 3.2.2.4). Catalysed by AMP nucleosidase: amn (EJA05_03440); pyrimidine/purine-5'-nucleotide nucleosidase: EJA05_11650.
* Adenine <=> AMP. AMP + Diphosphate <=> Adenine + 5-Phospho-alpha-D-ribose 1-diphosphate (R00190, EC 2.4.2.7). Catalysed by adenine phosphoribosyltransferase: EJA05_19690.
* Adenine => Hypoxanthine. Adenine + H2O <=> Hypoxanthine + Ammonia (R01244, EC 3.5.4.2). Catalysed by adenine deaminase: EJA05_24785.
* Hypoxanthine => IMP. IMP + Diphosphate <=> Hypoxanthine + 5-Phospho-alpha-D-ribose 1-diphosphate (R01132, EC 2.4.2.8). Catalysed by hypoxanthine phosphoribosyltransferase: EJA05_23990.
* dGTP => Deoxyguanosine. dGTP + H2O <=> Deoxyguanosine + Triphosphate (R01856, EC 3.1.5.1). Catalysed by dGTPase: EJA05_08915.
* dGMP => Deoxyguanosine. dGMP + H2O <=> Deoxyguanosine + Orthophosphate (R01968, EC 3.1.3.5). Catalysed by 5'-nucleotidase: EJA05_15870; 5'/3'-nucleotidase: surE.
* Guanine => GMP. GMP + Diphosphate <=> Guanine + 5-Phospho-alpha-D-ribose 1-diphosphate (R01229, EC 2.4.2.22, 2.4.2.8). Catalysed by hypoxanthine phosphoribosyltransferase: EJA05_23990; xanthine phosphoribosyltransferase: xpt (EJA05_27395).
* dGMP <=> dGDP. ATP + dGMP <=> ADP + dGDP (R02090, EC 2.7.4.8). Catalysed by guanylate kinase: EJA05_27560.
* CMP => Cytosine. CMP + H2O <=> Cytosine + D-Ribose 5-phosphate (R00510, EC 3.2.2.10). Catalysed by pyrimidine/purine-5'-nucleotide nucleosidase: EJA05_11650.
* Cytosine => Uracil. Cytosine + H2O <=> Uracil + Ammonia (R00974, EC 3.5.4.1). Catalysed by cytosine/creatinine deaminase: EJA05_10800; cytosine/creatinine deaminase: EJA05_12560.
* Uracil => UMP. UMP + Diphosphate <=> Uracil + 5-Phospho-alpha-D-ribose 1-diphosphate (R00966, EC 2.4.2.9). Catalysed by uracil phosphoribosyltransferase: upp (EJA05_23995); pyrimidine operon attenuation protein / uracil phosphoribosyltransferase: pyrR (EJA05_25995).
* UMP => Uridine. UMP + H2O <=> Uridine + Orthophosphate (R00963, EC 3.1.3.5). Catalysed by 5'-nucleotidase: EJA05_15870; 5'/3'-nucleotidase: surE.
* UMP => Uracil. UMP + H2O <=> Uracil + D-Ribose 5-phosphate (R12955, EC 3.2.2.10). Catalysed by pyrimidine/purine-5'-nucleotide nucleosidase: EJA05_11650.
* Uridine <=> Uracil. Uridine + Orthophosphate <=> Uracil + alpha-D-Ribose 1-phosphate (R01876, EC 2.4.2.2). Catalysed by purine/pyrimidine-nucleoside phosphorylase: EJA05_19600.
* CMP => Cytidine. CMP + H2O <=> Cytidine + Orthophosphate (R00511, EC 3.1.3.5). Catalysed by 5'-nucleotidase: EJA05_15870; 5'/3'-nucleotidase: surE.
* CMP <=> CDP. ATP + CMP <=> ADP + CDP (R00512, EC 2.7.4.25). Catalysed by CMP/dCMP kinase: EJA05_07465.
* Cytidine <=> Cytosine. Cytidine + Orthophosphate <=> Cytosine + alpha-D-Ribose 1-phosphate (R02296, EC 2.4.2.2). Catalysed by purine/pyrimidine-nucleoside phosphorylase: EJA05_19600.
* dUMP => dUDP. ATP + dUMP <=> ADP + dUDP (R02098, EC 2.7.4.9). Catalysed by dTMP kinase: EJA05_08160.
* dUMP => Deoxyuridine. dUMP + H2O <=> Deoxyuridine + Orthophosphate (R02102, EC 3.1.3.5). Catalysed by 5'-nucleotidase: EJA05_15870; 5'/3'-nucleotidase: surE.
* dCMP => Deoxycytidine. dCMP + H2O <=> Deoxycytidine + Orthophosphate (R01664, EC 3.1.3.5). Catalysed by 5'-nucleotidase: EJA05_15870; 5'/3'-nucleotidase: surE.
* dCMP <=> dCDP. ATP + dCMP <=> ADP + dCDP (R01665, EC 2.7.4.25). Catalysed by CMP/dCMP kinase: EJA05_07465.
* dCTP => dUTP. dCTP + H2O <=> dUTP + Ammonia (R02325, EC 3.5.4.13). Catalysed by dCTP deaminase: EJA05_05980.
* dTMP => Thymidine. dTMP + H2O <=> Thymidine + Orthophosphate (R01569, EC 3.1.3.5). Catalysed by 5'-nucleotidase: EJA05_15870; 5'/3'-nucleotidase: surE.
* dTMP => Thymine. dTMP + H2O <=> Thymine + 2-Deoxy-D-ribose 1-phosphate (R12956, EC 3.2.2.10). Catalysed by pyrimidine/purine-5'-nucleotide nucleosidase: EJA05_11650.
* Thymidine <=> Thymine. Thymidine + Orthophosphate <=> Thymine + 2-Deoxy-D-ribose 1-phosphate (R01570, EC 2.4.2.2). Catalysed by purine/pyrimidine-nucleoside phosphorylase: EJA05_19600.
* dTTP => dTMP. dTTP + H2O <=> dTMP + Diphosphate (R11323, EC 3.6.1.9, 3.6.1.-). Catalysed by nucleoside triphosphate diphosphatase: EJA05_06720; nucleoside triphosphate pyrophosphatase: EJA05_22875.
* Adenosine <=> Adenine. Adenosine + Orthophosphate <=> Adenine + alpha-D-Ribose 1-phosphate (R01561, EC 2.4.2.1). Catalysed by purine-nucleoside/S-methyl-5'-thioadenosine phosphorylase / adenosine deaminase: pgeF; purine/pyrimidine-nucleoside phosphorylase: EJA05_19600.
* Xanthine => Xanthosine 5'-phosphate. Xanthosine 5'-phosphate + Diphosphate <=> Xanthine + 5-Phospho-alpha-D-ribose 1-diphosphate (R02142, EC 2.4.2.22, 2.4.2.8). Catalysed by hypoxanthine phosphoribosyltransferase: EJA05_23990; xanthine phosphoribosyltransferase: xpt.
* Xanthosine 5'-phosphate => Xanthosine. Xanthosine 5'-phosphate + H2O <=> Xanthosine + Orthophosphate (R02719, EC 3.1.3.5). Catalysed by 5'-nucleotidase: EJA05_15870; 5'/3'-nucleotidase: surE.
* Xanthosine <=> Xanthine. Xanthosine + Orthophosphate <=> Xanthine + alpha-D-Ribose 1-phosphate (R02297, EC 2.4.2.1). Catalysed by purine/pyrimidine-nucleoside phosphorylase: EJA05_19600.
* ATP => AMP. ATP + H2O <=> AMP + Diphosphate (R00087, EC 3.6.1.9). Catalysed by nucleoside triphosphate diphosphatase: EJA05_06720.
* GTP => GMP. GTP + H2O <=> GMP + Diphosphate (R00426, EC 3.6.1.9). Catalysed by nucleoside triphosphate diphosphatase: EJA05_06720.
* UTP => UMP. UTP + H2O <=> UMP + Diphosphate (R00662, EC 3.6.1.9, 3.6.1.-). Catalysed by nucleoside triphosphate diphosphatase: EJA05_06720; nucleoside triphosphate pyrophosphatase: EJA05_22875; UTP pyrophosphatase: EJA05_25790.
* CTP => CMP. CTP + H2O <=> CMP + Diphosphate (R00515, EC 3.6.1.9, 3.6.1.-). Catalysed by nucleoside triphosphate diphosphatase: EJA05_06720; nucleoside triphosphate pyrophosphatase: EJA05_22875.
* XTP => Xanthosine 5'-phosphate. XTP + H2O <=> Xanthosine 5'-phosphate + Diphosphate (R02720, EC 3.6.1.66). Catalysed by XTP/dITP diphosphohydrolase: rdgB (EJA05_26625).
* dIDP <=> dITP. ATP + dIDP <=> ADP + dITP (R03530, EC 2.7.4.6). Catalysed by nucleoside-diphosphate kinase: EJA05_14140, EJA05_23150.
* dITP => 2'-Deoxyinosine 5'-phosphate. dITP + H2O <=> 2'-Deoxyinosine 5'-phosphate + Diphosphate (R03531, EC 3.6.1.66). Catalysed by XTP/dITP diphosphohydrolase: rdgB.
* 2'-Deoxyinosine 5'-phosphate => Deoxyinosine. 2'-Deoxyinosine 5'-phosphate + H2O <=> Deoxyinosine + Orthophosphate (R12958, EC 3.1.3.5). Catalysed by 5'-nucleotidase: EJA05_15870; 5'/3'-nucleotidase: surE.
* IDP <=> ITP. ATP + IDP <=> ADP + ITP (R00722, EC 2.7.4.6). Catalysed by nucleoside-diphosphate kinase: EJA05_14140, EJA05_23150.
* dAMP <=> dADP. ATP + dAMP <=> ADP + dADP (R01547, EC 2.7.4.3). Catalysed by adenylate kinase: EJA05_06195.
* dAMP => Deoxyadenosine. dAMP + H2O <=> Deoxyadenosine + Orthophosphate (R02088, EC 3.1.3.5). Catalysed by 5'-nucleotidase: EJA05_15870; 5'/3'-nucleotidase: surE.

The pathway described above: Nucleotide metabolism - Pseudomonas oryziphila
KEGG pathway pory01232
Class: Pathway map

[Modules complete in this genome]
* Adenine ribonucleotide biosynthesis, IMP => ADP,ATP (M00049)
* Guanine ribonucleotide biosynthesis, IMP => GDP,GTP (M00050)
* Pyrimidine ribonucleotide biosynthesis, UMP => UDP/UTP,CDP/CTP (M00052)
* Deoxyribonucleotide biosynthesis, ADP/GDP/CDP/UDP => dATP/dGTP/dCTP/dUTP (M00053)
* Pyrimidine deoxyribonucleotide biosynthesis, UDP => dTTP (M00938)
* Guanine ribonucleotide degradation, GMP => Urate (M00959)
* Adenine ribonucleotide degradation, AMP => Urate (M00958)
